Cysteine Metabolism in an organism or community that the file does not name
Subsystem of O_splanchnicus (behzadk/ParaGEM), a genome-scale metabolic model of an organism or community that the file does not name. It holds 7 reactions and 12 genes.
The model file names no subsystems; reactions are grouped by the subsystem or pathway that their identifiers have in BiGG, VMH, KEGG or MetaCyc, so a group may be only a fragment of its pathway.

1. Alanyl aminopeptidase (cys-gly) (AMPTASECG), EC 3.4.13.18
   Cys-Gly + H2O → L-Cysteine + Glycine  (cytosol)
   Genes: ADY32060_1 or ADY34393_1

2. Cysteine Desulfhydrase (CYSDS), EC 4.4.1.8
   L-Cysteine + H2O → Hydrogen sulfide + Ammonium + Pyruvate  (cytosol)
   Genes: ADY32848_1

3. Cysteine transaminase (CYSTA), EC 2.6.1.3
   2-Oxoglutarate + L-Cysteine ⇌ L-Glutamate + Mercaptopyruvate  (cytosol)
   Genes: ADY33699_1

4. Sulfate adenyltransferase (SADT2), EC 2.7.7.4
   ATP + GTP + H2O + Sulfate → Adenosine 5'-phosphosulfate + GDP + Phosphate + Diphosphate  (cytosol)
   Genes: ADY32977_1 or (ADY31645_1 and ADY31646_1)

5. Adenylyl-sulfate kinase (ADSK), EC 2.7.1.25
   Adenosine 5'-phosphosulfate + ATP → ADP + H+ + 3'-Phosphoadenylyl sulfate  (cytosol)
   Genes: ADY31647_1 or ADY31862_1

6. Phosphoadenylyl-sulfate reductase (thioredoxin) (PAPSR), EC 1.8.4.8
   3'-Phosphoadenylyl sulfate + Reduced thioredoxin → 2 H+ + Adenosine 3',5'-bisphosphate + Sulfite + Oxidized thioredoxin  (cytosol)
   Genes: ADY33557_1 or ADY33938_1

7. 3',5'-bisphosphate nucleotidase (BPNT), EC 3.1.3.7
   H2O + Adenosine 3',5'-bisphosphate → AMP + Phosphate  (cytosol)
   Genes: ADY31648_1

Genes: ADY31647_1, ADY31862_1, ADY32060_1, ADY34393_1, ADY31648_1, ADY32848_1, ADY33699_1, ADY33557_1, ADY33938_1, ADY32977_1, ADY31645_1, ADY31646_1